76856.6 (emmamglass/PATHGENN): Fatty Acid Degradation
Organism: Fusobacterium nucleatum subsp. nucleatum
7 reactions and 7 genes.
The model file names no subsystems; reactions are grouped by the subsystem or pathway that their identifiers have in BiGG, VMH, KEGG or MetaCyc, so a group may be only a fragment of its pathway.
The model names genes by KEGG entries, such as psyt:DSAG12_01122. These are probably homologs, not this organism's own genes.

reaction | equation | compartment | EC | gene rule | PMID
rxn31412_c: Butanoyl-CoA:oxygen 2-oxidoreductase | FAD + Butyryl-CoA <-> Crotonyl-CoA + FADH2 | cytosol | 1.3.3.6, 1.3.8.1, 1.3.99.- | psyt:DSAG12_01122 or fnu:FN1535 or fnu:FN1424 or fnu:FN0783 | -
rxn34630_c: Probable Enoyl-Coa Hydratase/Isomerase | H2O + Crotonyl-CoA <-> (S)-3-Hydroxybutyryl-CoA | cytosol | 4.2.1.-, 4.2.1.17, 4.2.1.55 | fnu:FN1020 | -
rxn31441_c: Lauroyl-CoA:(acceptor) 2,3-oxidoreductase | (2E)-Dodecenoyl-CoA + FADH2 -> Lauroyl-CoA + FAD | cytosol | 1.3.3.6, 1.3.99.-, 1.3.99.13 | psyt:DSAG12_01122 | -
rxn31439_c: Octanoyl-CoA:oxygen 2-oxidoreductase | (2E)-Octenoyl-CoA + FADH2 -> Octanoyl-CoA + FAD | cytosol | 1.3.3.6, 1.3.99.-, 1.3.99.13 | psyt:DSAG12_01122 | -
rxn31451_c: Decanoyl-CoA:(acceptor) 2,3-oxidoreductase | (2E)-Decenoyl-CoA + FADH2 -> Decanoyl-CoA + FAD | cytosol | 1.3.3.6, 1.3.99.-, 1.3.99.13 | psyt:DSAG12_01122 | -
rxn31210_c: Acetyl-Coa C-Acyltransferase, Putative / 3-Ketoacyl-Coa Thiolase, Putative | 2 Acetyl-CoA <-> CoA + Acetoacetyl-CoA | cytosol | 2.3.1.9 | fnu:FN0495 | -
rxn15053_c: Aldehyde:NAD+ oxidoreductase | RCHO + H2O + NAD <-> Fatty acid + NADH + 2 H+ | cytosol | 1.2.1.3, 1.2.1.5 | fhw:RN87_05310 | -

Genes: fnu:FN1020, psyt:DSAG12_01122, fnu:FN1535, fnu:FN1424, fnu:FN0783, fnu:FN0495, fhw:RN87_05310